BiGGr 562_55805: Reactions with no subsystem (part 4 of 4)
Organism: Escherichia coli (genome 562.55805)
580 reactions and 255 genes.

442. Phospholipase A1 (phosphatidate, n-C18:1) (periplasm)
   water + 1,2-dioctadec-11-enoyl-sn-glycerol 3-phosphate → 2-octadec-11-enoyl-sn-glycerol 3-phosphate + oleate  (periplasm)
   Genes: ALJNPMLL_04669

443. Phospholipase A2 (phosphatidate, n-C18:1) (periplasm)
   water + 1,2-dioctadec-11-enoyl-sn-glycerol 3-phosphate → 1-octadec-11-enoyl-sn-glycerol 3-phosphate + hydron + oleate  (periplasm)
   Genes: ALJNPMLL_04669

444. Lysophospholipase L1 (2-acylglycerophosphotidate, n-C18:1) (periplasm)
   1-octadec-11-enoyl-sn-glycerol 3-phosphate + water → sn-glycerol 3-phosphate(2-) + hydron + oleate  (periplasm)
   Genes: ALJNPMLL_03569

445. Phosphatidate phosphatase (periplasmic, n-C18:1)
   water + 1,2-dioctadec-11-enoyl-sn-glycerol 3-phosphate → 1,2-di-[(11Z)-octadecenoyl]glycerol + hydrogenphosphate  (periplasm)
   Genes: ALJNPMLL_02667

446. Phospholipase A1 (phosphatidylglycerol, n-C18:1) (periplasm)
   water + Phosphatidylglycerol (dioctadec-11-enoyl, n-C18:1) → 2-Acyl-sn-glycero-3-phosphoglycerol (n-C18:1) + hydron + oleate  (periplasm)
   Genes: ALJNPMLL_04669

447. Phospholipase A2 (phosphatidylglycerol, n-C18:1) (periplasm)
   water + Phosphatidylglycerol (dioctadec-11-enoyl, n-C18:1) → 1-Acyl-sn-glycero-3-phosphoglycerol (n-C18:1) + hydron + oleate  (periplasm)
   Genes: ALJNPMLL_04669

448. Lysophospholipase L1 (2-acylglycerophosphoglycerol, n-C18:1) (periplasm)
   1-Acyl-sn-glycero-3-phosphoglycerol (n-C18:1) + water → sn-glycero-3-phosphoglycerol(1-) + hydron + oleate  (periplasm)
   Genes: ALJNPMLL_03569

449. Cardiolipin synthase (periplasmic, n-C12:0)
   2 Phosphatidylglycerol (didodecanoyl, n-C12:0) ⇌ Cardiolipin (tetradodecanoyl, n-C12:0) + glycerol  (periplasm)
   Genes: ALJNPMLL_03231 or ALJNPMLL_02699

450. Cardiolipin hydrolase (periplasm, n-C12:0)
   Cardiolipin (tetradodecanoyl, n-C12:0) + water → hydron + 1,2-didodecanoyl-sn-glycerol 3-phosphate + Phosphatidylglycerol (didodecanoyl, n-C12:0)  (periplasm)

451. Phosphatidate phosphatase (periplasmic, n-C12:0)
   water + 1,2-didodecanoyl-sn-glycerol 3-phosphate → 1,2-dilauroyl-sn-glycerol + hydrogenphosphate  (periplasm)
   Genes: ALJNPMLL_02667

452. Phospholipase A2 (phosphatidate, n-C12:0) (periplasm)
   water + 1,2-didodecanoyl-sn-glycerol 3-phosphate → 1-lauroyl-sn-glycerol 3-phosphate(2-) + dodecanoate + hydron  (periplasm)
   Genes: ALJNPMLL_04669

453. Phospholipase A1 (phosphatidate, n-C12:0) (periplasm)
   water + 1,2-didodecanoyl-sn-glycerol 3-phosphate → 2-dodecanoyl-sn-glycerol 3-phosphate + dodecanoate  (periplasm)
   Genes: ALJNPMLL_04669

454. Phospholipase A1 (phosphatidylglycerol, n-C12:0) (periplasm)
   water + Phosphatidylglycerol (didodecanoyl, n-C12:0) → 2-Acyl-sn-glycero-3-phosphoglycerol (n-C12:0) + dodecanoate + hydron  (periplasm)
   Genes: ALJNPMLL_04669

455. Phospholipase A2 (phosphatidylglycerol, n-C12:0) (periplasm)
   water + Phosphatidylglycerol (didodecanoyl, n-C12:0) → 1-Acyl-sn-glycero-3-phosphoglycerol (n-C12:0) + dodecanoate + hydron  (periplasm)
   Genes: ALJNPMLL_04669

456. Lysophospholipase L1 (2-acylglycerophosphoglycerol, n-C12:0) (periplasm)
   1-Acyl-sn-glycero-3-phosphoglycerol (n-C12:0) + water → dodecanoate + sn-glycero-3-phosphoglycerol(1-) + hydron  (periplasm)
   Genes: ALJNPMLL_03569

457. Cardiolipin synthase (periplasmic, n-C16:0)
   2 Phosphatidylglycerol (dihexadecanoyl, n-C16:0) ⇌ Cardiolipin (tetrahexadecanoyl, n-C16:0) + glycerol  (periplasm)
   Genes: ALJNPMLL_03231 or ALJNPMLL_02699

458. Cardiolipin hydrolase (periplasm, n-C16:0)
   Cardiolipin (tetrahexadecanoyl, n-C16:0) + water → hydron + 1,2-dihexadecanoyl-sn-glycerol-3-phosphate(2-) + Phosphatidylglycerol (dihexadecanoyl, n-C16:0)  (periplasm)

459. Apolipoprotein N-acyltransferase (phosphatidylglycerol, periplasm)
   Applipoprotein + Phosphatidylglycerol (dihexadecanoyl, n-C16:0) → 2-Acyl-sn-glycero-3-phosphoglycerol (n-C16:0) + Lipoprotein  (periplasm)
   Genes: ALJNPMLL_02253 and ALJNPMLL_03379

460. Phospholipase A2 (phosphatidylglycerol, n-C16:0) (periplasm)
   water + Phosphatidylglycerol (dihexadecanoyl, n-C16:0) → 1-hexadecanoyl-sn-glycero-3-phospho-(1'-sn-glycerol)(1-) + hydron + hexadecanoate  (periplasm)
   Genes: ALJNPMLL_04669

461. Phospholipase A1 (phosphatidylglycerol, n-C16:0) (periplasm)
   water + Phosphatidylglycerol (dihexadecanoyl, n-C16:0) → 2-Acyl-sn-glycero-3-phosphoglycerol (n-C16:0) + hydron + hexadecanoate  (periplasm)
   Genes: ALJNPMLL_04669

462. Phospholipase A1 (phosphatidate, n-C16:0) (periplasm)
   water + 1,2-dihexadecanoyl-sn-glycerol-3-phosphate(2-) → 2-hexadecanoyl-sn-glycerol 3-phosphate + hexadecanoate  (periplasm)
   Genes: ALJNPMLL_04669

463. Cardiolipin synthase (periplasmic, n-C16:1)
   2 Phosphatidylglycerol (dihexadec-9-enoyl, n-C16:1) ⇌ Cardiolipin (tetrahexadec-9-enoyl, n-C16:1) + glycerol  (periplasm)
   Genes: ALJNPMLL_02699 or ALJNPMLL_03231

464. Cardiolipin hydrolase (periplasm, n-C16:1)
   Cardiolipin (tetrahexadec-9-enoyl, n-C16:1) + water → hydron + 1,2-dihexadec-9-enoyl-sn-glycerol 3-phosphate + Phosphatidylglycerol (dihexadec-9-enoyl, n-C16:1)  (periplasm)

465. Phosphatidate phosphatase (periplasmic, n-C16:1)
   water + 1,2-dihexadec-9-enoyl-sn-glycerol 3-phosphate → 1,2-di-palmitoleoyl-2-sn-glycerol + hydrogenphosphate  (periplasm)
   Genes: ALJNPMLL_02667

466. Phospholipase A2 (phosphatidate, n-C16:1) (periplasm)
   water + 1,2-dihexadec-9-enoyl-sn-glycerol 3-phosphate → 1-hexadec-9-enoyl-sn-glycerol 3-phosphate + hydron + palmitoleate  (periplasm)
   Genes: ALJNPMLL_04669

467. Lysophospholipase L1 (2-acylglycerophosphotidate, n-C16:1) (periplasm)
   1-hexadec-9-enoyl-sn-glycerol 3-phosphate + water → sn-glycerol 3-phosphate(2-) + hydron + palmitoleate  (periplasm)
   Genes: ALJNPMLL_03569

468. Phospholipase A1 (phosphatidate, n-C16:1) (periplasm)
   water + 1,2-dihexadec-9-enoyl-sn-glycerol 3-phosphate → 2-hexadec-9-enoyl-sn-glycerol 3-phosphate + palmitoleate  (periplasm)
   Genes: ALJNPMLL_04669

469. Phospholipase A1 (phosphatidylglycerol, n-C16:1) (periplasm)
   water + Phosphatidylglycerol (dihexadec-9-enoyl, n-C16:1) → 2-Acyl-sn-glycero-3-phosphoglycerol (n-C16:1) + hydron + palmitoleate  (periplasm)
   Genes: ALJNPMLL_04669

470. Phospholipase A2 (phosphatidylglycerol, n-C16:1) (periplasm)
   water + Phosphatidylglycerol (dihexadec-9-enoyl, n-C16:1) → 1-Acyl-sn-glycero-3-phosphoglycerol (n-C16:1) + hydron + palmitoleate  (periplasm)
   Genes: ALJNPMLL_04669

471. Lysophospholipase L1 (2-acylglycerophosphoglycerol, n-C16:1) (periplasm)
   1-Acyl-sn-glycero-3-phosphoglycerol (n-C16:1) + water → sn-glycero-3-phosphoglycerol(1-) + hydron + palmitoleate  (periplasm)
   Genes: ALJNPMLL_03569

472. Cardiolipin synthase (periplasmic, n-C14:1)
   2 Phosphatidylglycerol (ditetradec-7-enoyl, n-C14:1) ⇌ Cardiolipin (tetratetradec-7-enoyl, n-C14:1) + glycerol  (periplasm)
   Genes: ALJNPMLL_02699 or ALJNPMLL_03231

473. Cardiolipin hydrolase (periplasm, n-C14:1)
   Cardiolipin (tetratetradec-7-enoyl, n-C14:1) + water → hydron + 1,2-ditetradec-7-enoyl-sn-glycerol 3-phosphate + Phosphatidylglycerol (ditetradec-7-enoyl, n-C14:1)  (periplasm)

474. Phosphatidate phosphatase (periplasmic, n-C14:1)
   water + 1,2-ditetradec-7-enoyl-sn-glycerol 3-phosphate → 1,2-di-(7Z-tetradecenoyl)-sn-glycerol + hydrogenphosphate  (periplasm)
   Genes: ALJNPMLL_02667

475. Phospholipase A2 (phosphatidate, n-C14:1) (periplasm)
   water + 1,2-ditetradec-7-enoyl-sn-glycerol 3-phosphate → 1-tetradec-7-enoyl-sn-glycerol 3-phosphate + hydron + myristoleate  (periplasm)
   Genes: ALJNPMLL_04669

476. Lysophospholipase L1 (2-acylglycerophosphotidate, n-C14:1) (periplasm)
   1-tetradec-7-enoyl-sn-glycerol 3-phosphate + water → sn-glycerol 3-phosphate(2-) + hydron + myristoleate  (periplasm)
   Genes: ALJNPMLL_03569

477. Phospholipase A1 (phosphatidate, n-C14:1) (periplasm)
   water + 1,2-ditetradec-7-enoyl-sn-glycerol 3-phosphate → 2-tetradec-7-enoyl-sn-glycerol 3-phosphate + myristoleate  (periplasm)
   Genes: ALJNPMLL_04669

478. Phospholipase A1 (phosphatidylglycerol, n-C14:1) (periplasm)
   water + Phosphatidylglycerol (ditetradec-7-enoyl, n-C14:1) → 2-Acyl-sn-glycero-3-phosphoglycerol (n-C14:1) + hydron + myristoleate  (periplasm)
   Genes: ALJNPMLL_04669

479. Phospholipase A2 (phosphatidylglycerol, n-C14:1) (periplasm)
   water + Phosphatidylglycerol (ditetradec-7-enoyl, n-C14:1) → 1-Acyl-sn-glycero-3-phosphoglycerol (n-C14:1) + hydron + myristoleate  (periplasm)
   Genes: ALJNPMLL_04669

480. Lysophospholipase L1 (2-acylglycerophosphoglycerol, n-C14:1) (periplasm)
   1-Acyl-sn-glycero-3-phosphoglycerol (n-C14:1) + water → sn-glycero-3-phosphoglycerol(1-) + hydron + myristoleate  (periplasm)
   Genes: ALJNPMLL_03569

481. Phosphatidylglycerol phosphate phosphatase (periplasm, n-C14:1)
   water + Phosphatidylglycerophosphate (ditetradec-7-enoyl, n-C14:1) → Phosphatidylglycerol (ditetradec-7-enoyl, n-C14:1) + hydrogenphosphate  (periplasm)
   Genes: ALJNPMLL_03657 or ALJNPMLL_02667

482. Phosphatidylglycerol phosphate phosphatase (periplasm, n-C16:0)
   water + Phosphatidylglycerophosphate (dihexadecanoyl, n-C16:0) → Phosphatidylglycerol (dihexadecanoyl, n-C16:0) + hydrogenphosphate  (periplasm)
   Genes: ALJNPMLL_03657 or ALJNPMLL_02667

483. Phosphatidylglycerol phosphate phosphatase (periplasm, n-C18:0)
   water + Phosphatidylglycerophosphate (dioctadecanoyl, n-C18:0) → Phosphatidylglycerol (dioctadecanoyl, n-C18:0) + hydrogenphosphate  (periplasm)
   Genes: ALJNPMLL_03657 or ALJNPMLL_02667

484. Lysophospholipase L2 (2-acylglycerophosphotidate, n-C14:1)
   2-tetradec-7-enoyl-sn-glycerol 3-phosphate + water → sn-glycerol 3-phosphate(2-) + 2 hydron + myristoleate  (cytosol)
   Genes: ALJNPMLL_04665

485. Phosphatidylglycerol synthase (n-C16:0)
   CDP-dipalmitoyl-sn-glycerol(2-) + sn-glycerol 3-phosphate(2-) → cytidine 5'-monophosphate(2-) + hydron + Phosphatidylglycerophosphate (dihexadecanoyl, n-C16:0)  (cytosol)
   Genes: ALJNPMLL_02025

486. Phosphatidylglycerol phosphate phosphatase (n-C16:0)
   water + Phosphatidylglycerophosphate (dihexadecanoyl, n-C16:0) → Phosphatidylglycerol (dihexadecanoyl, n-C16:0) + hydrogenphosphate  (cytosol)
   Genes: ALJNPMLL_03657 or ALJNPMLL_02667

487. Murein crosslinking transpeptidase 1A:(A2pm->D-ala) (periplasm)
   Two linked disacharide pentapeptide murein units (uncrosslinked, middle of chain) → D-alanine + Two disacharide linked murein units, pentapeptide crosslinked tetrapeptide (A2pm->D-ala) (middle of chain)  (periplasm)
   Genes: (ALJNPMLL_03400 and ALJNPMLL_03979 and ALJNPMLL_00430) or (ALJNPMLL_03400 and ALJNPMLL_03979 and ALJNPMLL_03916)

488. Murein D,D-carboxypeptidase (murein5px4p) (periplasm)
   water + Two disacharide linked murein units, pentapeptide crosslinked tetrapeptide (A2pm->D-ala) (middle of chain) → D-alanine + Two disacharide linked murein units, tetrapeptide corsslinked tetrapeptide (A2pm->D-ala) (middle of chain)  (periplasm)
   Genes: ALJNPMLL_03403 or ALJNPMLL_00627 or ALJNPMLL_03140 or ALJNPMLL_01908 or ALJNPMLL_03699 or ALJNPMLL_01489

489. Murein D,D-endopeptidase (murein4px4p) (periplasm)
   water + Two disacharide linked murein units, tetrapeptide corsslinked tetrapeptide (A2pm->D-ala) (middle of chain) → Two linked disacharide tetrapeptide murein units (uncrosslinked, middle of chain)  (periplasm)
   Genes: ALJNPMLL_00627 or ALJNPMLL_01586 or ALJNPMLL_01788 or ALJNPMLL_02276 or ALJNPMLL_02080 or ALJNPMLL_01737 or ALJNPMLL_03699

490. Murein lytic transglycosylase (murein4p4p) (periplasm)
   Two linked disacharide tetrapeptide murein units (uncrosslinked, middle of chain) → 2 N-Acetyl-D-glucosamine(anhydrous)N-Acetylmuramyl-tetrapeptide  (periplasm)
   Genes: ALJNPMLL_00860 or ALJNPMLL_04069 or ALJNPMLL_01043 or ALJNPMLL_01173 or ALJNPMLL_02764 or ALJNPMLL_01358 or ALJNPMLL_03854 or ALJNPMLL_02842

491. N-Acetyl-D-glucosamine(anhydrous)N-Acetylmuramyl-tetrapeptide amidase (periplasm)
   N-Acetyl-D-glucosamine(anhydrous)N-Acetylmuramyl-tetrapeptide + water → L-alanine-D-glutamate-meso-2,6-diaminoheptanedioate-D-alanine + N-Acetyl-D-glucosamine(anhydrous)N-Acetylmuramic acid  (periplasm)
   Genes: ALJNPMLL_01034 or ALJNPMLL_04283 or ALJNPMLL_01484 or ALJNPMLL_03111

492. Tetrapeptide L,D-carboxypeptidase (periplasm)
   L-alanine-D-glutamate-meso-2,6-diaminoheptanedioate-D-alanine + water → L-alanine-D-glutamate-meso-2,6-diaminoheptanedioate + D-alanine  (periplasm)
   Genes: ALJNPMLL_01737

493. N-Acetyl-D-glucosamine(anhydrous)N-Acetylmuramyl-tetrapeptide L,D-carboxypeptidase (periplasmic)
   N-Acetyl-D-glucosamine(anhydrous)N-Acetylmuramyl-tetrapeptide + water → D-alanine + N-Acetyl-D-glucosamine(anhydrous)N-Acetylmuramyl-tripeptide  (periplasm)
   Genes: ALJNPMLL_01737

494. N-Acetyl-D-glucosamine(anhydrous)N-Acetylmuramyl-tripeptide amidase (periplasm)
   N-Acetyl-D-glucosamine(anhydrous)N-Acetylmuramyl-tripeptide + water → L-alanine-D-glutamate-meso-2,6-diaminoheptanedioate + N-Acetyl-D-glucosamine(anhydrous)N-Acetylmuramic acid  (periplasm)
   Genes: ALJNPMLL_04283 or ALJNPMLL_01484 or ALJNPMLL_01034 or ALJNPMLL_03111

495. Murein L,D-carboxypeptidase (murein4p4p) (periplasm)
   water + Two linked disacharide tetrapeptide murein units (uncrosslinked, middle of chain) → D-alanine + Two linked disacharide tetrapeptide and tripeptide murein units (uncrosslinked, middle of chain)  (periplasm)
   Genes: ALJNPMLL_03053 or ALJNPMLL_01945 or ALJNPMLL_02826 or ALJNPMLL_02252 or ALJNPMLL_03160

496. Murein L,D-carboxypeptidase (murein4p3p) (periplasm)
   water + Two linked disacharide tetrapeptide and tripeptide murein units (uncrosslinked, middle of chain) → D-alanine + Two linked disacharide tripeptide murein units (uncrosslinked, middle of chain)  (periplasm)
   Genes: ALJNPMLL_02826 or ALJNPMLL_03160 or ALJNPMLL_01945 or ALJNPMLL_02252 or ALJNPMLL_03053

497. Murein lytic transglycosylase (murein3p3p) (periplasm)
   Two linked disacharide tripeptide murein units (uncrosslinked, middle of chain) → 2 N-Acetyl-D-glucosamine(anhydrous)N-Acetylmuramyl-tripeptide  (periplasm)
   Genes: ALJNPMLL_04069 or ALJNPMLL_01043 or ALJNPMLL_01173 or ALJNPMLL_02764 or ALJNPMLL_00860 or ALJNPMLL_01358 or ALJNPMLL_03854 or ALJNPMLL_02842

498. Murein lytic transglycosylase (murein4p3p) (periplasm)
   Two linked disacharide tetrapeptide and tripeptide murein units (uncrosslinked, middle of chain) → N-Acetyl-D-glucosamine(anhydrous)N-Acetylmuramyl-tripeptide + N-Acetyl-D-glucosamine(anhydrous)N-Acetylmuramyl-tetrapeptide  (periplasm)
   Genes: ALJNPMLL_00860 or ALJNPMLL_04069 or ALJNPMLL_01043 or ALJNPMLL_01173 or ALJNPMLL_02764 or ALJNPMLL_01358 or ALJNPMLL_03854 or ALJNPMLL_02842

499. Murein L,D-carboxypeptidase (murein5px4p) (periplasm)
   water + Two disacharide linked murein units, pentapeptide crosslinked tetrapeptide (A2pm->D-ala) (middle of chain) → D-alanyl-D-alanine zwitterion + Two disacharide linked murein units, tripeptide crosslinked tetrapeptide (A2pm->D-ala) (middle of chain)  (periplasm)
   Genes: ALJNPMLL_03053 or ALJNPMLL_01945 or ALJNPMLL_02826 or ALJNPMLL_02252 or ALJNPMLL_03160

500. Murein D,D-endopeptidase (murein3px4p) (periplasm)
   water + Two disacharide linked murein units, tripeptide crosslinked tetrapeptide (A2pm->D-ala) (middle of chain) → Two linked disacharide tetrapeptide and tripeptide murein units (uncrosslinked, middle of chain)  (periplasm)
   Genes: ALJNPMLL_00627 or ALJNPMLL_01586 or ALJNPMLL_01788 or ALJNPMLL_02276 or ALJNPMLL_02080 or ALJNPMLL_01737 or ALJNPMLL_03699

501. Murein D,D-endopeptidase (murein5px4p) (periplasm)
   water + Two disacharide linked murein units, pentapeptide crosslinked tetrapeptide (A2pm->D-ala) (middle of chain) → Two linked disacharide pentapeptide and tetrapeptide murein units (uncrosslinked, middle of chain)  (periplasm)
   Genes: ALJNPMLL_00627 or ALJNPMLL_01586 or ALJNPMLL_01788 or ALJNPMLL_01737 or ALJNPMLL_03699 or ALJNPMLL_02276 or ALJNPMLL_02080

502. Murein D,D-carboxypeptidase (murein5p4p) (periplasm)
   water + Two linked disacharide pentapeptide and tetrapeptide murein units (uncrosslinked, middle of chain) → D-alanine + Two linked disacharide tetrapeptide murein units (uncrosslinked, middle of chain)  (periplasm)
   Genes: ALJNPMLL_03403 or ALJNPMLL_00627 or ALJNPMLL_03140 or ALJNPMLL_01908 or ALJNPMLL_01489 or ALJNPMLL_03699

503. Murein crosslinking transpeptidase 1A:(A2pm->D-ala) (periplasm)
   Three linked disacharide pentapeptide murein units (uncrosslinked, middle of chain) → 2 D-alanine + Three disacharide linked murein units (pentapeptide crosslinked tetrapeptide (A2pm->D-ala) tetrapeptide corsslinked tetrapeptide (A2pm->D-ala)) (middle of chain)  (periplasm)
   Genes: (ALJNPMLL_03400 and ALJNPMLL_03979 and ALJNPMLL_00430) or (ALJNPMLL_03400 and ALJNPMLL_03979 and ALJNPMLL_03916)

504. Murein D,D-carboxypeptidase (murein5px4px4p) (periplasm)
   water + Three disacharide linked murein units (pentapeptide crosslinked tetrapeptide (A2pm->D-ala) tetrapeptide corsslinked tetrapeptide (A2pm->D-ala)) (middle of chain) → D-alanine + Three disacharide linked murein units (tetrapeptide crosslinked tetrapeptide (A2pm->D-ala) & tetrapeptide corsslinked tetrapeptide (A2pm->D-ala)) (middle of chain)  (periplasm)
   Genes: ALJNPMLL_03403 or ALJNPMLL_00627 or ALJNPMLL_03140 or ALJNPMLL_01908 or ALJNPMLL_01489 or ALJNPMLL_03699

505. Murein D,D-endopeptidase (murein4px4px4p) (periplasm)
   water + Three disacharide linked murein units (tetrapeptide crosslinked tetrapeptide (A2pm->D-ala) & tetrapeptide corsslinked tetrapeptide (A2pm->D-ala)) (middle of chain) → Three disacharide linked murein units (tetrapeptide crosslinked tetrapeptide (A2pm->D-ala), one uncrosslinked tetrapaptide) (middle of chain)  (periplasm)
   Genes: ALJNPMLL_00627 or ALJNPMLL_01586 or ALJNPMLL_01788 or ALJNPMLL_03699 or ALJNPMLL_01737 or ALJNPMLL_02276 or ALJNPMLL_02080

506. Murein lytic transglycosylase (murein4px4p4p) (periplasm)
   Three disacharide linked murein units (tetrapeptide crosslinked tetrapeptide (A2pm->D-ala), one uncrosslinked tetrapaptide) (middle of chain) → N-Acetyl-D-glucosamine(anhydrous)N-Acetylmuramyl-tetrapeptide + Two disacharide linked murein units, tetrapeptide corsslinked tetrapeptide (A2pm->D-ala) (middle of chain)  (periplasm)
   Genes: ALJNPMLL_04069 or ALJNPMLL_01043 or ALJNPMLL_01173 or ALJNPMLL_02764 or ALJNPMLL_00860 or ALJNPMLL_01358 or ALJNPMLL_03854 or ALJNPMLL_02842

507. Murein crosslinking transpeptidase 1B:(A2pm->A2pm) (periplasm)
   Two linked disacharide pentapeptide murein units (uncrosslinked, middle of chain) → D-alanyl-D-alanine zwitterion + Two disacharide linked murein units, pentapeptide corsslinked tripeptide (A2pm->A2pm) (middle of chain)  (periplasm)
   Genes: ALJNPMLL_02252 or ALJNPMLL_03053

508. Murein L,D-carboxypeptidase (murein5px3p) (periplasm)
   water + Two disacharide linked murein units, pentapeptide corsslinked tripeptide (A2pm->A2pm) (middle of chain) → D-alanyl-D-alanine zwitterion + Two disacharide linked murein units, tripeptide crosslinked tripeptide (A2pm->A2pm) (middle of chain)  (periplasm)
   Genes: ALJNPMLL_03053 or ALJNPMLL_01945 or ALJNPMLL_02826 or ALJNPMLL_02252 or ALJNPMLL_03160

509. Murein L,D-endopeptidase (murein3px3p) (periplasm)
   water + Two disacharide linked murein units, tripeptide crosslinked tripeptide (A2pm->A2pm) (middle of chain) → Two linked disacharide tripeptide murein units (uncrosslinked, middle of chain)  (periplasm)
   Genes: ALJNPMLL_01586

510. Murein L,D-endopeptidase (murein5px3p) (periplasm)
   water + Two disacharide linked murein units, pentapeptide corsslinked tripeptide (A2pm->A2pm) (middle of chain) → Two linked disacharide pentapeptide and tripeptide murein units (uncrosslinked, middle of chain)  (periplasm)
   Genes: ALJNPMLL_01586

511. Murein D,D-carboxypeptidase (murein5p3p) (periplasm)
   water + Two linked disacharide pentapeptide and tripeptide murein units (uncrosslinked, middle of chain) → D-alanine + Two linked disacharide tetrapeptide and tripeptide murein units (uncrosslinked, middle of chain)  (periplasm)
   Genes: ALJNPMLL_03403 or ALJNPMLL_00627 or ALJNPMLL_03140 or ALJNPMLL_01908 or ALJNPMLL_01489 or ALJNPMLL_03699

512. DsbC:glutathione thiotransferase
   Protein disulfide isomerase II (oxidized) + 2 glutathionate(1-) → Protein disulfide isomerase II (reduced) + glutathione disulfide(2-)  (periplasm)
   Genes: ALJNPMLL_00940

513. DsbG:glutathione thiotransferase
   Periplasmic disulfide isomerase/thiol-disulphide oxidase (oxidized) + 2 glutathionate(1-) → Periplasmic disulfide isomerase/thiol-disulphide oxidase (reduced) + glutathione disulfide(2-)  (periplasm)
   Genes: ALJNPMLL_03428

514. Phospholipase A2 (phosphatidylethanolamine, n-C14:1) (periplasm)
   water + Phosphatidylethanolamine (ditetradec-7-enoyl, n-C14:1) → 1-Acyl-sn-glycero-3-phosphoethanolamine (n-C14:1) + hydron + myristoleate  (periplasm)
   Genes: ALJNPMLL_04669

515. Lysophospholipase L1 (2-acylglycerophosphoethanolamine, n-C14:1) (periplasm)
   1-Acyl-sn-glycero-3-phosphoethanolamine (n-C14:1) + water → glycerophosphatidylethanolamine + hydron + myristoleate  (periplasm)
   Genes: ALJNPMLL_03569

516. Phospholipase A2 (phosphatidylethanolamine, n-C18:1) (periplasm)
   water + Phosphatidylethanolamine (dioctadec-11-enoyl, n-C18:1) → 1-Acyl-sn-glycero-3-phosphoethanolamine (n-C18:1) + hydron + oleate  (periplasm)
   Genes: ALJNPMLL_04669

517. Lysophospholipase L1 (2-acylglycerophosphoethanolamine, n-C18:1) (periplasm)
   1-Acyl-sn-glycero-3-phosphoethanolamine (n-C18:1) + water → glycerophosphatidylethanolamine + hydron + oleate  (periplasm)
   Genes: ALJNPMLL_03569

518. Phospholipase A2 (phosphatidylethanolamine, n-C14:0) (periplasm)
   water + Phosphatidylethanolamine (ditetradecanoyl, n-C14:0) → 1-myristoyl-sn-glycero-3-phosphoethanolamine zwitterion + hydron + tetradecanoate  (periplasm)
   Genes: ALJNPMLL_04669

519. Murein D,D-carboxypeptidase (murein5p5p) (periplasm)
   water + Two linked disacharide pentapeptide murein units (uncrosslinked, middle of chain) → D-alanine + Two linked disacharide pentapeptide and tetrapeptide murein units (uncrosslinked, middle of chain)  (periplasm)
   Genes: ALJNPMLL_03403 or ALJNPMLL_00627 or ALJNPMLL_03140 or ALJNPMLL_01908 or ALJNPMLL_01489 or ALJNPMLL_03699

520. N-Acetyl-D-glucosamine(anhydrous)N-Acetylmuramyl-tetrapeptide beta -1,4-N-acetylglucosaminidase
   N-Acetyl-D-glucosamine(anhydrous)N-Acetylmuramyl-tetrapeptide + water → N-acetyl-D-glucosamine + 1,6-anhydrous-N-Acetylmuramyl-tetrapeptide  (cytosol)
   Genes: ALJNPMLL_02832

521. Anhydrous-N-Acetylmuramyl-tetrapeptide L,D-carboxypeptidase
   1,6-anhydrous-N-Acetylmuramyl-tetrapeptide + water → D-alanine + 1,6-anhydrous-N-Acetylmuramyl-tripeptide  (cytosol)
   Genes: ALJNPMLL_02765

522. Anhydrous-N-Acetylmuramyl-tetrapeptide amidase
   1,6-anhydrous-N-Acetylmuramyl-tetrapeptide + water → L-alanine-D-glutamate-meso-2,6-diaminoheptanedioate-D-alanine + 1,6-anhydro-N-acetyl-beta-muramate  (cytosol)
   Genes: ALJNPMLL_03955

523. Murein L,D-carboxypeptidase (murein5p5p) (periplasm)
   water + Two linked disacharide pentapeptide murein units (uncrosslinked, middle of chain) → D-alanyl-D-alanine zwitterion + Two linked disacharide pentapeptide and tripeptide murein units (uncrosslinked, middle of chain)  (periplasm)
   Genes: ALJNPMLL_02826 or ALJNPMLL_02252 or ALJNPMLL_03160 or ALJNPMLL_03053 or ALJNPMLL_01945

524. Phosphatidylglycerol phosphate phosphatase (periplasm, n-C14:0)
   water + Phosphatidylglycerophosphate (didodecanoyl, n-C12:0) → Phosphatidylglycerol (didodecanoyl, n-C12:0) + hydrogenphosphate  (periplasm)
   Genes: ALJNPMLL_03657 or ALJNPMLL_02667

525. Phosphatidylglycerol phosphate phosphatase (periplasm, n-C18:1)
   water + Phosphatidylglycerophosphate (dioctadec-11-enoyl, n-C18:1) → Phosphatidylglycerol (dioctadec-11-enoyl, n-C18:1) + hydrogenphosphate  (periplasm)
   Genes: ALJNPMLL_03657 or ALJNPMLL_02667

526. Lysophospholipase L2 (2-acylglycerophosphoglycerol, n-C14:0)
   2-Acyl-sn-glycero-3-phosphoglycerol (n-C14:0) + water → sn-glycero-3-phosphoglycerol(1-) + hydron + tetradecanoate  (cytosol)
   Genes: ALJNPMLL_04665

527. Lysophospholipase L2 (2-acylglycerophosphoglycerol, n-C16:0)
   2-Acyl-sn-glycero-3-phosphoglycerol (n-C16:0) + water → sn-glycero-3-phosphoglycerol(1-) + hydron + hexadecanoate  (cytosol)
   Genes: ALJNPMLL_04665

528. Lysophospholipase L2 (2-acylglycerophosphoglycerol, n-C12:0)
   2-Acyl-sn-glycero-3-phosphoglycerol (n-C12:0) + water → dodecanoate + sn-glycero-3-phosphoglycerol(1-) + hydron  (cytosol)
   Genes: ALJNPMLL_04665

529. Phosphoethanolamine transferase (c-C16:1)
   (Kdo)2-lipid A(6-) (E. coli) + Phosphatidylethanolamine (dihexadec-9enoyl, n-C16:1) → 1,2-di-palmitoleoyl-2-sn-glycerol + Phosphoethanolamine KDO(2)-lipid (A)  (periplasm)
   Genes: ALJNPMLL_00262

530. Phosphatidylserine syntase (n-C16:0)
   CDP-dipalmitoyl-sn-glycerol(2-) + L-serine → cytidine 5'-monophosphate(2-) + hydron + Phosphatidylserine (dihexadecanoyl, n-C16:0)  (cytosol)
   Genes: ALJNPMLL_01331

531. Phosphatidylglycerol phosphate phosphatase (periplasm, n-C16:1)
   water + Phosphatidylglycerophosphate (dihexadec-9-enoyl, n-C16:1) → Phosphatidylglycerol (dihexadec-9-enoyl, n-C16:1) + hydrogenphosphate  (periplasm)
   Genes: ALJNPMLL_03657 or ALJNPMLL_02667

532. Phospholipase A1 (phosphatidylethanolamine, n-C14:1) (periplasm)
   water + Phosphatidylethanolamine (ditetradec-7-enoyl, n-C14:1) → 2-Acyl-sn-glycero-3-phosphoethanolamine (n-C14:1) + hydron + myristoleate  (periplasm)
   Genes: ALJNPMLL_04669

533. Lysophospholipase L2 (2-acylglycerophosphoethanolamine, n-C12:0)
   2-Acyl-sn-glycero-3-phosphoethanolamine (n-C12:0) + water → dodecanoate + glycerophosphatidylethanolamine + hydron  (cytosol)
   Genes: ALJNPMLL_04665

534. Phospholipase A2 (phosphatidylethanolamine, n-C12:0) (periplasm)
   water + Phosphatidylethanolamine (didodecanoyl, n-C12:0) → PE(12:0/0:0) + dodecanoate + hydron  (periplasm)
   Genes: ALJNPMLL_04669

535. Lysophospholipase L2 (2-acylglycerophosphotidate, n-C12:0)
   2-dodecanoyl-sn-glycerol 3-phosphate + water → dodecanoate + sn-glycerol 3-phosphate(2-) + 2 hydron  (cytosol)
   Genes: ALJNPMLL_04665

536. Phospholipase A2 (phosphatidylethanolamine, n-C16:1) (periplasm)
   water + Phosphatidylethanolamine (dihexadec-9enoyl, n-C16:1) → 1-Acyl-sn-glycero-3-phosphoethanolamine (n-C16:1) + hydron + palmitoleate  (periplasm)
   Genes: ALJNPMLL_04669

537. Lysophospholipase L1 (2-acylglycerophosphoethanolamine, n-C16:1) (periplasm)
   1-Acyl-sn-glycero-3-phosphoethanolamine (n-C16:1) + water → glycerophosphatidylethanolamine + hydron + palmitoleate  (periplasm)
   Genes: ALJNPMLL_03569

538. Lysophospholipase L2 (2-acylglycerophosphotidate, n-C14:0)
   2-tetradecanoyl-sn-glycerol 3-phosphate + water → sn-glycerol 3-phosphate(2-) + 2 hydron + tetradecanoate  (cytosol)
   Genes: ALJNPMLL_04665

539. Lysophospholipase L2 (2-acylglycerophosphotidate, n-C16:0)
   2-hexadecanoyl-sn-glycerol 3-phosphate + water → sn-glycerol 3-phosphate(2-) + 2 hydron + hexadecanoate  (cytosol)
   Genes: ALJNPMLL_04665

540. Lysophospholipase L2 (2-acylglycerophosphotidate, n-C16:1)
   2-hexadec-9-enoyl-sn-glycerol 3-phosphate + water → sn-glycerol 3-phosphate(2-) + 2 hydron + palmitoleate  (cytosol)
   Genes: ALJNPMLL_04665

541. Lysophospholipase L2 (2-acylglycerophosphotidate, n-C18:0)
   2-octadecanoyl-sn-glycerol 3-phosphate + water → sn-glycerol 3-phosphate(2-) + 2 hydron + octadecanoate  (cytosol)
   Genes: ALJNPMLL_04665

542. Lysophospholipase L2 (2-acylglycerophosphotidate, n-C18:1)
   2-octadec-11-enoyl-sn-glycerol 3-phosphate + water → sn-glycerol 3-phosphate(2-) + 2 hydron + oleate  (cytosol)
   Genes: ALJNPMLL_04665

543. Cyclic pyranopterin monophosphate synthase
   GTP(4-) + water → Cyclic pyranopterin monophosphate + diphosphate(3-)  (cytosol)
   Genes: ALJNPMLL_03239 and ALJNPMLL_03241

544. Lipoate-ATP adenylate transferase
   ATP(4-) + (R)-lipoic acid → Lipoyl-AMP + diphosphate(3-)  (cytosol)
   Genes: ALJNPMLL_04077

545. Lipoyl-adenylate protein ligase
   Lipoyl-AMP → adenosine 5'-monophosphate(2-) + Lipoate (protein bound)  (cytosol)
   Genes: ALJNPMLL_04077

546. 1-O-Methyl-Beta-D-glucuronidase
   water + 1-O-methyl-Beta-D-glucuronate → D-glucopyranuronate + methanol  (cytosol)
   Genes: ALJNPMLL_02314

547. Enterochelin Esterase (Fe containing)
   Fe-enterobactin + water → 2-3-dihydroxybenzoylserine trimer-Fe-III  (cytosol)
   Genes: ALJNPMLL_03450

548. Fe(III)-(2,3-dihydroxybenzoylserine)3 reductase via NADPH
   2 2-3-dihydroxybenzoylserine trimer-Fe-III + NADPH(4-) → 2 2-3-dihydroxybenzoylserine trimer + 2 iron(2+) + 3 hydron + NADP(3-)  (cytosol)
   Genes: ALJNPMLL_00741

549. tellurite methyltransferase
   (S)-S-adenosyl-L-methionine + tellurite → S-adenosyl-L-homocysteine zwitterion + methanetelluronate(1-)  (cytosol)
   Genes: ALJNPMLL_02563

550. Phospho-AI-2 isomerase
   (2S)-2-hydroxy-3,4-diketopentyl phosphate(2-) → 3-hydroxy-5-phosphonooxypentane-2,4-dione  (cytosol)
   Genes: ALJNPMLL_02449

551. ?-D-xyloside xylohydrolase
   water + Isoprimeverose → D-glucopyranose + D-xylopyranose  (cytosol)
   Genes: ALJNPMLL_00131

552. Phosphoethanolamine transferase (c-C16:1)
   (Kdo)2-lipid A(6-) (E. coli) + Phosphatidylethanolamine (dioctadec-11-enoyl, n-C18:1) → 1,2-di-[(11Z)-octadecenoyl]glycerol + Phosphoethanolamine KDO(2)-lipid (A)  (periplasm)
   Genes: ALJNPMLL_00262

553. Acid phosphatase (FMN)
   FMN + water → hydrogenphosphate + riboflavin  (periplasm)
   Genes: ALJNPMLL_03692

554. cyclic bis(3'->5')diguanylate 3'-guanylylhydrolase
   Ecoli_panGEMs__C16463 + water → pGpG(3-)  (cytosol)
   Genes: ALJNPMLL_02121 and ALJNPMLL_03146 and ALJNPMLL_01736 and ALJNPMLL_01526 and ALJNPMLL_00284 and ALJNPMLL_04387 and ALJNPMLL_03616 and ALJNPMLL_02790 and ALJNPMLL_00110

555. S-adenosyl-L-methionine:tRNA 5-(aminomethyl)-2-thiouridylate N-methyltransferase
   Ecoli_panGEMs__C11478 + (S)-S-adenosyl-L-methionine → Ecoli_panGEMs__C04728 + S-adenosyl-L-homocysteine zwitterion  (cytosol)
   Genes: ALJNPMLL_01590

556. 6-carboxy-5,6,7,8-tetrahydropterin ammonia-lyase
   Ecoli_panGEMs__cph4 → 7-carboxylato-7-deazaguanine + Ecoli_panGEMs__nh4  (cytosol)
   Genes: ALJNPMLL_01086

557. acyl-CoA:L-glutamine N-acyltransferase
   Ecoli_panGEMs__acoa + L-glutamine → Ecoli_panGEMs__C02716 + coenzyme A(4-)  (cytosol)
   Genes: ALJNPMLL_01005

558. N4-acetylcytidine amidohydrolase
   Ecoli_panGEMs__C22293 + water → acetate + cytidine  (cytosol)
   Genes: ALJNPMLL_00933

559. peptidylproline cis-trans-isomerase
   Ecoli_panGEMs__C03798 → Ecoli_panGEMs__C03633  (cytosol)
   Genes: ALJNPMLL_00474 and ALJNPMLL_00457 and ALJNPMLL_04715 and ALJNPMLL_04238 and ALJNPMLL_04027 and ALJNPMLL_03544

560. ferrocytochrome-c:hydrogen-peroxide oxidoreductase
   2 Ecoli_panGEMs__focytcc553 + Ecoli_panGEMs__h2o2 → 2 Ecoli_panGEMs__ficytc + 2 water  (cytosol)
   Genes: ALJNPMLL_00295

561. [Wnt]-O-(9Z)-hexadec-9-enoyl-L-serine acylhydrolase
   Ecoli_panGEMs__C21171 + water → Ecoli_panGEMs__C08362 + Ecoli_panGEMs__C21172  (cytosol)
   Genes: ALJNPMLL_04261 and ALJNPMLL_03352

562. CDP-diacylglycerol:phosphatidylglycerol diacylglycerolphosphotransferase (CMP-forming)
   Ecoli_panGEMs__cdpdag_cho + Ecoli_panGEMs__pglyc_cho → Ecoli_panGEMs__clpn_cho + cytidine 5'-monophosphate(2-)  (cytosol)
   Genes: ALJNPMLL_02891

563. glutathione gamma-glutamyl cyclotransferase (5-oxo-L-proline producing)
   glutathionate(1-) → Ecoli_panGEMs__5oxpro + L-cysteinylglycine zwitterion  (cytosol)
   Genes: ALJNPMLL_02730

564. 2-O-(alpha-D-mannosyl)-3-phosphoglycerate phosphohydrolase
   Ecoli_panGEMs__C11516 + water → Ecoli_panGEMs__manglyc + hydrogenphosphate  (cytosol)
   Genes: ALJNPMLL_01983

565. ATP:D-ribulose 5-phosphotransferase
   ATP(4-) + D-ribulose → ADP(3-) + D-ribulose 5-phosphate(2-)  (cytosol)
   Genes: ALJNPMLL_01058

566. Ferrichrome Fe(III)-loading reaction (spontaneous)
   iron(3+) + Ferrichrome minus Fe(III) → Ferrichrome  (extracellular space)
   Genes: none (spontaneous)

567. Aerobactin Fe-loading reaction (spontaneous)
   aerobactinate(3-) + iron(3+) → Aerobactin  (extracellular space)
   Genes: none (spontaneous)

568. Ferroxamine Fe3-loading reaction (spontaneous)
   iron(3+) + Ferroxamine minus Fe(3) → Generic ferrioxamine-Fe-III  (extracellular space)
   Genes: none (spontaneous)

569. Enterobactin Fe(III) binding (spontaneous)
   enterobactin + iron(3+) → Fe-enterobactin  (extracellular space)
   Genes: none (spontaneous)

570. Fe(III) hydroxamate Fe-loading reaction (spontaneaous)
   iron(3+) + Fe(III)hydoxamate, unloaded → Fe(III)hydroxamate  (extracellular space)
   Genes: none (spontaneous)

571. Coprogen Fe-loading reaction (spontaneaous)
   Coprogen unloaded (no Fe(III)) + iron(3+) → Coprogen  (extracellular space)
   Genes: none (spontaneous)

572. Dicitrate Fe(III) binding (spontaneous)
   2 citrate(3-) + iron(3+) → Fe(III)dicitrate  (extracellular space)
   Genes: none (spontaneous)

573. O16 antigen polymerase (periplasm)
   2 O16 antigen undecaprenyl diphosphate → hydron + (O16 antigen)x2 undecaprenyl diphosphate + ditrans,polycis-undecaprenyl diphosphate(3-)  (periplasm)
   Genes: GAP

574. O16 antigen polymerase (periplasm)
   (O16 antigen)x2 undecaprenyl diphosphate + O16 antigen undecaprenyl diphosphate → hydron + (O16 antigen)x3 undecaprenyl diphosphate + ditrans,polycis-undecaprenyl diphosphate(3-)  (periplasm)
   Genes: GAP

575. O16 antigen polymerase (periplasm)
   (O16 antigen)x3 undecaprenyl diphosphate + O16 antigen undecaprenyl diphosphate → hydron + (O16 antigen)x4 undecaprenyl diphosphate + ditrans,polycis-undecaprenyl diphosphate(3-)  (periplasm)
   Genes: GAP

576. O16 anitgen (x4) ligase (periplasm)
   Core oligosaccharide lipid A + (O16 antigen)x4 undecaprenyl diphosphate → hydron + (O16 antigen)x4 core oligosaccharide lipid A + ditrans,polycis-undecaprenyl diphosphate(3-)  (periplasm)
   Genes: GAP

577. 2-hydroxycyclohepta-1,4,6-triene-1-carboxyl-CoA thioesterase
   2-hydroxycyclohepta-1,4,6-triene-1-carboxyl-CoA + water → 2-hydroxycyclohepta-1,4,6-triene-1-carboxylate + coenzyme A(4-)  (cytosol)
   Genes: GAP

578. aconitase (half-reaction A, Citrate hydro-lyase)
   citrate(3-) ⇌ cis-aconitate(3-) + water  (cytosol)
   Genes: ALJNPMLL_03947 or ALJNPMLL_02669

579. Fe-enterobactin reduction via nadph
   2 Fe-enterobactin + NADPH(4-) → 2 enterobactin + 2 iron(2+) + hydron + NADP(3-)  (cytosol)
   Genes: ALJNPMLL_00741

580. Ferric-dicitrate reductase via nadph
   2 Fe(III)dicitrate + NADPH(4-) → 4 citrate(3-) + 2 iron(2+) + hydron + NADP(3-)  (cytosol)
   Genes: ALJNPMLL_00741